Terpenoid backbone biosynthesis in an organism or community that the file does not name
Subsystem of allOutput (diCenzo-GC/S_meliloti_pSymA_swapping), a genome-scale metabolic model of an organism or community that the file does not name. It holds 12 reactions and 6 genes.
The model file names no subsystems; reactions are grouped by the subsystem or pathway that their identifiers have in BiGG, VMH, KEGG or MetaCyc, so a group may be only a fragment of its pathway.

1. CTP: 2-C-Methyl-D-erythritol 4-phosphate cytidylyltransferase (rxn03907_c0), EC 2.7.7.60
   CTP + 2-C-methyl-D-erythritol4-phosphate <-> PPi + 4--cytidine5-diphospho-2-C-methyl-D-erythritol  (cytosol)
   Genes: Annotation_Ak83.CDS.12075

2. ATP: 4-(Cytidine 5'-diphospho)-2-C-methyl-D-erythritol (rxn03908_c0), EC 2.7.1.148
   ATP + 4--cytidine5-diphospho-2-C-methyl-D-erythritol <-> ADP + 2-phospho-4--cytidine5-diphospho-2-C-methyl-D-erythritol  (cytosol)
   Genes: Annotation_Ak83.CDS.11368

3. 2-Phospho-4-(cytidine 5'-diphospho)-2-C-methyl-D-erythritol (rxn03910_c0), EC 4.6.1.12
   2-phospho-4--cytidine5-diphospho-2-C-methyl-D-erythritol <-> CMP + 2-C-methyl-D-erythritol2-4-cyclodiphosphate  (cytosol)
   Genes: Annotation_Ak83.CDS.12075

4. 1-Deoxy-D-xylulose-5-phosphate isomeroreductase (rxn03958_c0), EC 1.1.1.267
   NADP + 2-C-methyl-D-erythritol4-phosphate <-> NADPH + H+ + 1-deoxy-D-xylulose5-phosphate  (cytosol)
   Genes: Annotation_Ak83.CDS.13850

5. isopentenyl-diphosphate:NAD(P)+ oxidoreductase (rxn04113_c0), EC 1.17.1.2
   NADPH + H+ + 1-Hydroxy-2-methyl-2-butenyl 4-diphosphate -> NADP + H2O + Isopentenyldiphosphate  (cytosol)
   Genes: Annotation_Ak83.CDS.11437

6. Undecaprenyl diphosphate synthase (rxn09345_c0), EC 2.5.1.31
   8 Isopentenyldiphosphate + Farnesyldiphosphate -> 8 PPi + Bactoprenyl diphosphate  (cytosol)
   Genes: Annotation_Ak83.CDS.12120

7. Hexaprenyl-pyrophosphate-synthase (rxn13477_c0), EC 2.5.1.83
   3 Isopentenyldiphosphate + Farnesyldiphosphate -> 3 PPi + all-trans-Hexaprenyl diphosphate  (cytosol)
   Genes: unknown gene

8. Dimethylallyl-diphosphate:isopentenyl-diphosphate (rxn01213_c0), EC 2.5.1.1
   Isopentenyldiphosphate + DMAPP -> PPi + Geranyldiphosphate  (cytosol)
   Genes: Annotation_Ak83.CDS.14073

9. Geranyl-diphosphate:isopentenyl-diphosphate geranyltrans-transferase (rxn01466_c0), EC 2.5.1.10
   Isopentenyldiphosphate + Geranyldiphosphate -> PPi + Farnesyldiphosphate  (cytosol)
   Genes: Annotation_Ak83.CDS.14073

10. dimethyallyl diphosphate:NADP+ oxidoreductase (rxn04996_c0), EC 1.17.1.2
   NADPH + H+ + 1-Hydroxy-2-methyl-2-butenyl 4-diphosphate -> NADP + H2O + DMAPP  (cytosol)
   Genes: Annotation_Ak83.CDS.11437

11. 1-hydroxy-2-methyl-2-(E)-butenyl 4-diphosphate reductase (dmpp) (rxn08352_c0), EC 1.17.1.2
   NADH + H+ + 1-Hydroxy-2-methyl-2-butenyl 4-diphosphate -> NAD + H2O + DMAPP  (cytosol)
   Genes: Annotation_Ak83.CDS.11437

12. 1-hydroxy-2-methyl-2-(E)-butenyl 4-diphosphate reductase (ipdp) (rxn08756_c0), EC 1.17.1.2
   NADH + H+ + 1-Hydroxy-2-methyl-2-butenyl 4-diphosphate -> NAD + H2O + Isopentenyldiphosphate  (cytosol)
   Genes: Annotation_Ak83.CDS.11437

Genes: Annotation_Ak83.CDS.12120, Annotation_Ak83.CDS.14073, Annotation_Ak83.CDS.12075, Annotation_Ak83.CDS.11368, Annotation_Ak83.CDS.13850, Annotation_Ak83.CDS.11437